# Sulfur cycle - Faucicola osloensis
KEGG pathway mos01320
Organism: Faucicola osloensis (Prokaryotes > Bacteria > other Gammaproteobacteria > Faucicola)
Genes are placed on KEGG's reference pathway by orthology. The organism may not use every step.
Class: Pathway map

Sulfur is one of the six most common chemical elements CHNOPS that constitute living organisms. This map shows a biogeochemical cycle of sulfur compounds and how different microorganisms are responsible for chemical transformations under different environments including atmospheric, hydrospheric and lithospheric environments. Details of chemical reactions and responsible enzymes are shown in map00920 for Sulfur metabolism. Here chemical transformations are represented by KEGG modules, including sulfur reduction from elemental sulfur to hydrogen sulfide by sulfur-reducing bacteria and archaea, sulfide oxidation from hydrogen sulfide to elemental sulfur by sulfur-oxidizing phototrophs, sulfur oxidataion from thiosulfate to sulfate by sulfur-oxidizing chemotrophs, dissimilatory sulfate reduction by sulfate-reducing bacteria and archaea, and assimilatory sulfate reduction by both prokaryotes and eukaryotes excluding animals.

Reactions:
  Sulfate => Adenylyl sulfate. ATP + Sulfate <=> Diphosphate + Adenylyl sulfate (R00529, EC 2.7.7.4). Catalysed by sulfate adenylyltransferase: sat (AXE82_01665).
  3'-Phosphoadenylyl sulfate => Sulfite. Thioredoxin + 3'-Phosphoadenylyl sulfate <=> Thioredoxin disulfide + Sulfite + Adenosine 3',5'-bisphosphate (R02021, EC 1.8.4.8). Catalysed by phosphoadenosine phosphosulfate reductase: AXE82_01650.
  Sulfite => Hydrogen sulfide. Hydrogen sulfide + 3 NADP+ + 3 H2O <=> Sulfite + 3 NADPH + 3 H+ (R00858, EC 1.8.1.2). Catalysed by sulfite reductase (NADPH) hemoprotein beta-component: AXE82_01660.
  Hydrogen sulfide => L-Cysteine. O-Acetyl-L-serine + Hydrogen sulfide <=> L-Cysteine + Acetate (R00897, EC 2.5.1.47). Catalysed by cysteine synthase: AXE82_02340.

Modules complete in this genome:
  Cysteine biosynthesis, serine => cysteine (M00021)
